Tyrosine metabolism in an organism or community that the file does not name
Subsystem of S57_minglc_871_04-11-2021 (andreas-wagner-uzh/community-assembly-2022), a genome-scale metabolic model of an organism or community that the file does not name. It holds 14 reactions.
The model file names no subsystems; reactions are grouped by the subsystem or pathway that their identifiers have in BiGG, VMH, KEGG or MetaCyc, so a group may be only a fragment of its pathway.

1. 3,4-Dihydroxymandelaldehyde:NAD+ oxidoreductase
   H2O + NAD + 3,4-Dihydroxymandelaldehyde ⇌ NADH + H+ + Dihydroxymandelic acid  (cytosol)

2. 3-Fumarylpyruvate acylhydrolase
   H2O + 3-Fumarylpyruvate → Pyruvate + fum  (cytosol)

3. L-Tyrosine phenol-lyase (deaminating)
   H2O + L-Tyrosine ⇌ NH3 + Pyruvate + Phenol  (cytosol)

4. L-Tyrosine,L-dopa:oxygen oxidoreductase
   O2 + L-Tyrosine ⇌ H2O + Dopaquinone  (cytosol)

5. 4-Fumarylacetoacetate fumarylhydrola
   H2O + Fumarylacetoacetate → fum + acac  (cytosol)

6. rxn01826
   O2 + Homogentisate → H2O + CO2 + Gentisate aldehyde  (cytosol)

7. 1,2-Benzenediol:oxygen oxidoreductase
   O2 + 2 L-Dopa → 2 H2O + 2 Dopaquinone  (cytosol)

8. Homogentisate:oxygen 1,2-oxidoreductase (decyclizing)
   O2 + Homogentisate → 4-Maleylacetoacetate  (cytosol)

9. 5-Oxopent-3-ene-1,2,5-tricarboxylate carboxy-lyase
   5-Carboxy-2-oxohept-3-enedioate → CO2 + 2-Hydroxyhepta-2,4-dienedioate  (cytosol)

10. 2,4-dihydroxyhept-2-enedioate hydro-lyase
   H2O + 2-Hydroxyhepta-2,4-dienedioate → 2,4-Dihydroxyhept-2-enedioate  (cytosol)

11. rxn01203
   2,4-Dihydroxyhept-2-enedioate → Pyruvate + 4-Oxobutanoate  (cytosol)

12. 4-Hydroxyphenyllactate:NADP+ oxidoreductase
   NADP + HPL ⇌ NADPH + H+ + p-hydroxyphenylpyruvate  (cytosol)

13. 4-Hydroxyphenylpyruvate:oxygen oxidoreductase (decarboxylating)
   O2 + 2 p-hydroxyphenylpyruvate → 2 CO2 + 2 4-Hydroxyphenylacetate  (cytosol)

14. 4-hydroxyphenylpyruvate carboxy-lyase
   p-hydroxyphenylpyruvate → CO2 + 4-Hydroxyphenylacetaldehyde  (cytosol)